One subsystem of Rhodosporidium toruloides-GEM_v1.3.0 (ranaabarghout/kinGEMs), a genome-scale metabolic model of Rhodotorula toruloides NP11: 68 reactions and 16 genes.
The model file names no subsystems; reactions are grouped by the subsystem or pathway that their identifiers have in BiGG, VMH, KEGG or MetaCyc, so a group may be only a fragment of its pathway.

1. acetyl-CoA C-acyltransferase (palmitoyl-CoA), EC 2.3.1.16
   3-oxooctadecanoyl-CoA + coenzyme A -> acetyl-CoA + palmitoyl-CoA  (peroxisome)
   Genes: RHTO_00300 or RHTO_02848 or RHTO_07118
   Note: Included by getModelFromHomology

2. carnitine O-acetyltransferase, EC 2.3.1.7
   (R)-carnitine + acetyl-CoA -> coenzyme A + O-acetylcarnitine  (peroxisome)
   Genes: RHTO_01064
   Note: Included by getModelFromHomology

3. acyl-CoA oxidase (hexadecanoyl-CoA), EC 1.3.3.6
   oxygen + palmitoyl-CoA -> hexadec-2-enoyl-CoA + hydrogen peroxide  (peroxisome)
   Genes: RHTO_03890
   Note: Included by getModelFromHomology

4. acetyl-CoA C-acyltransferase (tetracosanoyl-CoA), EC 2.3.1.16
   3-oxohexacosanoyl-CoA + coenzyme A -> acetyl-CoA + tetracosanoyl-CoA  (peroxisome)
   Genes: RHTO_00300 or RHTO_02848 or RHTO_07118
   Note: Included by getModelFromHomology

5. acyl-CoA oxidase (tetracosanoyl-CoA), EC 1.3.3.6
   oxygen + tetracosanoyl-CoA -> hydrogen peroxide + trans-tetracos-2-enoyl-CoA  (peroxisome)
   Genes: RHTO_03890
   Note: Included by getModelFromHomology

6. acetyl-CoA C-acyltransferase (myristoyl-CoA), EC 2.3.1.16
   3-oxopalmitoyl-CoA + coenzyme A -> acetyl-CoA + myristoyl-CoA  (peroxisome)
   Genes: RHTO_00300 or RHTO_02848 or RHTO_07118
   Note: Included by getModelFromHomology

7. acyl-CoA oxidase (tetradecanoyl-CoA), EC 1.3.3.6
   myristoyl-CoA + oxygen -> hydrogen peroxide + trans-tetradec-2-enoyl-CoA  (peroxisome)
   Genes: RHTO_03890
   Note: Included by getModelFromHomology

8. acetyl-CoA C-acyltransferase (lauroyl-CoA), EC 2.3.1.16
   3-oxotetradecanoyl-CoA + coenzyme A -> acetyl-CoA + lauroyl-CoA  (peroxisome)
   Genes: RHTO_00300 or RHTO_02848 or RHTO_07118
   Note: Included by getModelFromHomology

9. acyl-CoA oxidase (dodecanoyl-CoA), EC 1.3.3.6
   lauroyl-CoA + oxygen -> hydrogen peroxide + trans-dodec-2-enoyl-CoA  (peroxisome)
   Genes: RHTO_03890
   Note: Included by getModelFromHomology

10. acetyl-CoA C-acyltransferase (octanoyl-CoA), EC 2.3.1.16
   3-oxodecanoyl-CoA + coenzyme A -> acetyl-CoA + octanoyl-CoA  (peroxisome)
   Genes: RHTO_00300 or RHTO_02848 or RHTO_07118
   Note: Included by getModelFromHomology

11. acyl-CoA oxidase (octanoyl-CoA), EC 1.3.3.6
   octanoyl-CoA + oxygen -> hydrogen peroxide + trans-oct-2-enoyl-CoA  (peroxisome)
   Genes: RHTO_03890
   Note: Included by getModelFromHomology

12. acetyl-CoA C-acyltransferase (decanoyl-CoA), EC 2.3.1.16
   3-oxolauroyl-CoA + coenzyme A -> acetyl-CoA + decanoyl-CoA  (peroxisome)
   Genes: RHTO_00300 or RHTO_02848 or RHTO_07118
   Note: Included by getModelFromHomology

13. acyl-CoA oxidase (decanoyl-CoA), EC 1.3.3.6
   decanoyl-CoA + oxygen -> hydrogen peroxide + trans-dec-2-enoyl-CoA  (peroxisome)
   Genes: RHTO_03890
   Note: Included by getModelFromHomology

14. alanine glyoxylate aminotransferase, EC 2.6.1.44
   glyoxylate + L-alanine -> L-glycine + pyruvate  (cytoplasm)
   Genes: RHTO_05191
   Note: Included by getModelFromHomology

15. carnitine O-acetyltransferase, EC 2.3.1.7
   (R)-carnitine + acetyl-CoA -> coenzyme A + O-acetylcarnitine  (cytoplasm)
   Genes: RHTO_01903
   Note: Included by getModelFromHomology

16. carnitine O-acetyltransferase, EC 2.3.1.7
   coenzyme A + O-acetylcarnitine -> (R)-carnitine + acetyl-CoA  (mitochondrion)
   Genes: RHTO_01064
   Note: Included by getModelFromHomology

17. catalase, EC 1.11.1.6
   2 hydrogen peroxide -> 2 H2O + oxygen  (cytoplasm)
   Genes: RHTO_01370
   Note: Included by getModelFromHomology

18. catalase, EC 1.11.1.6
   2 hydrogen peroxide -> 2 H2O + oxygen  (peroxisome)
   Genes: RHTO_01370 or RHTO_02929
   Note: Included by getModelFromHomology

19. isocitrate dehydrogenase (NADP), EC 1.1.1.42
   isocitrate + NADP(+) -> 2-oxoglutarate + carbon dioxide + NADPH  (cytoplasm)
   Genes: RHTO_04315
   Note: Included by getModelFromHomology

20. mevalonate kinase (atp), EC 2.7.1.36
   (R)-mevalonate + ATP -> (R)-5-phosphomevalonic acid + ADP + H+  (cytoplasm)
   Genes: RHTO_02122
   Note: Identified by MENECO to produce biomass components

21. mevalonate kinase (ctp), EC 2.7.1.36
   (R)-mevalonate + CTP -> (R)-5-phosphomevalonic acid + CDP + H+  (cytoplasm)
   Genes: RHTO_02122
   Note: Identified by MENECO to produce biomass components

22. mevalonate kinase (gtp), EC 2.7.1.36
   (R)-mevalonate + GTP -> (R)-5-phosphomevalonic acid + GDP + H+  (cytoplasm)
   Genes: RHTO_02122
   Note: Identified by MENECO to produce biomass components

23. mevalonate kinase (UTP), EC 2.7.1.36
   (R)-mevalonate + UTP -> (R)-5-phosphomevalonic acid + H+ + UDP  (cytoplasm)
   Genes: RHTO_02122
   Note: Identified by MENECO to produce biomass components

24. NAD diphosphatase, EC 3.6.1.22
   H2O + NAD -> AMP + 2 H+ + NMN  (peroxisome)
   Genes: RHTO_04835
   Note: Included by getModelFromHomology

25. isocitrate dehydrogenase, EC 1.1.1.42
   isocitrate + NADP(+) -> 2-oxoglutarate + carbon dioxide + NADPH  (mitochondrion)
   Genes: RHTO_04315
   Note: Included by getModelFromHomology

26. fatty acyl-CoA transport via ABC system (C12:0)
   ATP [cytoplasm] + H2O [cytoplasm] + lauroyl-CoA [cytoplasm] -> ADP [cytoplasm] + H+ [cytoplasm] + lauroyl-CoA [peroxisome] + phosphate [cytoplasm]
   Genes: RHTO_06195 and RHTO_04105
   Note: Identified from homology to Yarrowia lipolytica

27. fatty acyl-CoA transport via ABC system (C14:0)
   ATP [cytoplasm] + H2O [cytoplasm] + myristoyl-CoA [cytoplasm] -> ADP [cytoplasm] + H+ [cytoplasm] + myristoyl-CoA [peroxisome] + phosphate [cytoplasm]
   Genes: RHTO_06195 and RHTO_04105
   Note: Identified from homology to Yarrowia lipolytica

28. fatty acyl-CoA transport via ABC system (C16:0)
   ATP [cytoplasm] + H2O [cytoplasm] + palmitoyl-CoA [cytoplasm] -> ADP [cytoplasm] + H+ [cytoplasm] + palmitoyl-CoA [peroxisome] + phosphate [cytoplasm]
   Genes: RHTO_06195 and RHTO_04105
   Note: Identified from homology to Yarrowia lipolytica

29. fatty acyl-CoA transport via ABC system (C16:1)
   ATP [cytoplasm] + H2O [cytoplasm] + palmitoleoyl-CoA(4-) [cytoplasm] -> ADP [cytoplasm] + H+ [cytoplasm] + phosphate [cytoplasm] + palmitoleoyl-CoA(4-) [peroxisome]
   Genes: RHTO_06195 and RHTO_04105
   Note: Identified from homology to Yarrowia lipolytica

30. acyl-CoA oxidase (palmitoleoyl-CoA), EC 1.3.3.6
   oxygen + palmitoleoyl-CoA(4-) -> hydrogen peroxide + trans-2,cis-9-hexadecadienoyl-CoA  (peroxisome)
   Genes: RHTO_03890
   Note: Included by getModelFromHomology

31. fatty acyl-CoA transport via ABC system (C18:0)
   ATP [cytoplasm] + H2O [cytoplasm] + stearoyl-CoA [cytoplasm] -> ADP [cytoplasm] + H+ [cytoplasm] + phosphate [cytoplasm] + stearoyl-CoA [peroxisome]
   Genes: RHTO_06195 and RHTO_04105
   Note: Identified from homology to Yarrowia lipolytica

32. acyl-CoA oxidase (octadecanoyl-CoA), EC 1.3.3.6
   oxygen + stearoyl-CoA -> hydrogen peroxide + trans-octadec-2-enoyl-CoA  (peroxisome)
   Genes: RHTO_03890
   Note: Included by getModelFromHomology

33. fatty acyl-CoA transport via ABC system (C18:1)
   ATP [cytoplasm] + H2O [cytoplasm] + oleoyl-CoA [cytoplasm] -> ADP [cytoplasm] + H+ [cytoplasm] + oleoyl-CoA [peroxisome] + phosphate [cytoplasm]
   Genes: RHTO_06195 and RHTO_04105
   Note: Identified from homology to Yarrowia lipolytica

34. acyl-CoA oxidase (oleoyl-CoA), EC 1.3.3.6
   oleoyl-CoA + oxygen -> hydrogen peroxide + trans-2,cis-9-octadecadienoyl-CoA  (peroxisome)
   Genes: RHTO_03890
   Note: Included by getModelFromHomology

35. fatty acyl-CoA transport via ABC system (C20:0)
   ATP [cytoplasm] + H2O [cytoplasm] + icosanoyl-CoA [cytoplasm] -> ADP [cytoplasm] + H+ [cytoplasm] + phosphate [cytoplasm] + icosanoyl-CoA [peroxisome]
   Genes: RHTO_06195 and RHTO_04105
   Note: Identified from homology to Yarrowia lipolytica

36. acyl-CoA oxidase (icosanoyl-CoA), EC 1.3.3.6
   oxygen + icosanoyl-CoA -> hydrogen peroxide + trans-icos-2-enoyl-CoA  (peroxisome)
   Genes: RHTO_03890
   Note: Included by getModelFromHomology

37. fatty acyl-CoA transport via ABC system (C22:0)
   ATP [cytoplasm] + H2O [cytoplasm] + docosanoyl-CoA [cytoplasm] -> ADP [cytoplasm] + H+ [cytoplasm] + phosphate [cytoplasm] + docosanoyl-CoA [peroxisome]
   Genes: RHTO_06195 and RHTO_04105
   Note: Identified from homology to Yarrowia lipolytica

38. acyl-CoA oxidase (docosanoyl-CoA), EC 1.3.3.6
   oxygen + docosanoyl-CoA -> hydrogen peroxide + trans-docos-2-enoyl-CoA  (peroxisome)
   Genes: RHTO_03890
   Note: Included by getModelFromHomology

39. fatty acyl-CoA transport via ABC system (C24:0)
   ATP [cytoplasm] + H2O [cytoplasm] + tetracosanoyl-CoA [cytoplasm] -> ADP [cytoplasm] + H+ [cytoplasm] + phosphate [cytoplasm] + tetracosanoyl-CoA [peroxisome]
   Genes: RHTO_06195 and RHTO_04105
   Note: Identified from homology to Yarrowia lipolytica

40. fatty acyl-CoA transport via ABC system (C26:0)
   ATP [cytoplasm] + H2O [cytoplasm] + hexacosanoyl-CoA [cytoplasm] -> ADP [cytoplasm] + H+ [cytoplasm] + hexacosanoyl-CoA [peroxisome] + phosphate [cytoplasm]
   Genes: RHTO_06195 and RHTO_04105
   Note: Identified from homology to Yarrowia lipolytica

41. acyl-CoA oxidase (hexacosanoyl-CoA), EC 1.3.3.6
   hexacosanoyl-CoA + oxygen -> hydrogen peroxide + trans-hexacos-2-enoyl-CoA  (peroxisome)
   Genes: RHTO_03890
   Note: Included by getModelFromHomology

42. acetyl-CoA C-acyltransferase (acetyl-CoA), EC 2.3.1.16
   coenzyme A + acetoacetyl-CoA -> 2 acetyl-CoA  (peroxisome)
   Genes: RHTO_00300 or RHTO_02848 or RHTO_07118
   Note: Included by getModelFromHomology

43. acetyl-CoA C-acyltransferase (butanoyl-CoA), EC 2.3.1.16
   coenzyme A + 3-oxohexanoyl-CoA -> acetyl-CoA + butanoyl-CoA  (peroxisome)
   Genes: RHTO_00300 or RHTO_02848 or RHTO_07118
   Note: Included by getModelFromHomology

44. acyl-CoA oxidase (butanoyl-CoA), EC 1.3.3.6
   oxygen + butanoyl-CoA -> hydrogen peroxide + but-2-enoyl-CoA  (peroxisome)
   Genes: RHTO_03890
   Note: Included by getModelFromHomology

45. acetyl-CoA C-acyltransferase (hexanoyl-CoA), EC 2.3.1.16
   coenzyme A + 3-oxooctanoyl-CoA -> acetyl-CoA + hexanoyl-CoA  (peroxisome)
   Genes: RHTO_00300 or RHTO_02848 or RHTO_07118
   Note: Included by getModelFromHomology

46. acyl-CoA oxidase (hexanoyl-CoA), EC 1.3.3.6
   oxygen + hexanoyl-CoA -> hydrogen peroxide + trans-hex-2-enoyl-CoA  (peroxisome)
   Genes: RHTO_03890
   Note: Included by getModelFromHomology

47. acetyl-CoA C-acyltransferase (stearoyl-CoA), EC 2.3.1.16
   coenzyme A + 3-oxoicosanoyl-CoA -> acetyl-CoA + stearoyl-CoA  (peroxisome)
   Genes: RHTO_00300 or RHTO_02848 or RHTO_07118
   Note: Included by getModelFromHomology

48. acetyl-CoA C-acyltransferase (icosanoyl-CoA), EC 2.3.1.16
   coenzyme A + 3-oxodocosanoyl-CoA -> acetyl-CoA + icosanoyl-CoA  (peroxisome)
   Genes: RHTO_00300 or RHTO_02848 or RHTO_07118
   Note: Included by getModelFromHomology

49. acetyl-CoA C-acyltransferase (docosanoyl-CoA), EC 2.3.1.16
   coenzyme A + 3-oxotetracosanoyl-CoA -> acetyl-CoA + docosanoyl-CoA  (peroxisome)
   Genes: RHTO_00300 or RHTO_02848 or RHTO_07118
   Note: Included by getModelFromHomology

50. acetyl-CoA C-acyltransferase (cis-tetradec-7-enoyl-CoA), EC 2.3.1.16
   coenzyme A + 3-oxo-cis-hexadec-9-enoyl-CoA -> acetyl-CoA + cis-tetradec-7-enoyl-CoA  (peroxisome)
   Genes: RHTO_00300 or RHTO_02848 or RHTO_07118
   Note: Included by getModelFromHomology

51. acyl-CoA oxidase (cis-tetradec-7-enoyl-CoA), EC 1.3.3.6
   oxygen + cis-tetradec-7-enoyl-CoA -> hydrogen peroxide + trans-2,cis-7-tetradecadienoyl-CoA  (peroxisome)
   Genes: RHTO_03890
   Note: Included by getModelFromHomology

52. acetyl-CoA C-acyltransferase (cis-dodec-5-enoyl-CoA), EC 2.3.1.16
   coenzyme A + 3-oxo-cis-tetradec-7-enoyl-CoA -> acetyl-CoA + cis-dodec-5-enoyl-CoA  (peroxisome)
   Genes: RHTO_00300 or RHTO_02848 or RHTO_07118
   Note: Included by getModelFromHomology

53. acyl-CoA oxidase (cis-dodec-5-enoyl-CoA), EC 1.3.3.6
   oxygen + cis-dodec-5-enoyl-CoA -> hydrogen peroxide + trans-2,cis-5-dodecadienoyl-CoA  (peroxisome)
   Genes: RHTO_03890
   Note: Included by getModelFromHomology

54. delta3,delta2-enoyl-CoA isomerase (trans-2,cis-5-dodecadienoyl-CoA), EC 5.3.3.8
   trans-2,cis-5-dodecadienoyl-CoA -> trans-3,cis-5-dodecadienoyl-CoA  (peroxisome)
   Genes: RHTO_06842
   Note: Included by getModelFromHomology

55. acetyl-CoA C-acyltransferase (cis-dec-3-enoyl-CoA), EC 2.3.1.16
   coenzyme A + 3-oxo-cis-dodec-5-enoyl-CoA -> acetyl-CoA + cis-dec-3-enoyl-CoA  (peroxisome)
   Genes: RHTO_00300 or RHTO_02848 or RHTO_07118
   Note: Included by getModelFromHomology

56. delta3,delta2-enoyl-CoA isomerase (cis-dec-3-enoyl-CoA), EC 5.3.3.8
   cis-dec-3-enoyl-CoA -> trans-dec-2-enoyl-CoA  (peroxisome)
   Genes: RHTO_06842
   Note: Included by getModelFromHomology

57. acetyl-CoA C-acyltransferase (cis-hexadec-7-enoyl-CoA), EC 2.3.1.16
   coenzyme A + 3-oxo-cis-octadec-9-enoyl-CoA -> acetyl-CoA + cis-hexadec-7-enoyl-CoA  (peroxisome)
   Genes: RHTO_00300 or RHTO_02848 or RHTO_07118
   Note: Included by getModelFromHomology

58. acyl-CoA oxidase (cis-hexadec-7-enoyl-CoA), EC 1.3.3.6
   oxygen + cis-hexadec-7-enoyl-CoA -> hydrogen peroxide + trans-2,cis-7-hexadecadienoyl-CoA  (peroxisome)
   Genes: RHTO_03890
   Note: Included by getModelFromHomology

59. acetyl-CoA C-acyltransferase (cis-tetradec-5-enoyl-CoA), EC 2.3.1.16
   coenzyme A + 3-oxo-cis-hexadec-7-enoyl-CoA -> acetyl-CoA + cis-tetradec-5-enoyl-CoA  (peroxisome)
   Genes: RHTO_00300 or RHTO_02848 or RHTO_07118
   Note: Included by getModelFromHomology

60. acyl-CoA oxidase (cis-tetradec-5-enoyl-CoA), EC 1.3.3.6
   oxygen + cis-tetradec-5-enoyl-CoA -> hydrogen peroxide + trans-2,cis-5-tetradecadienoyl-CoA  (peroxisome)
   Genes: RHTO_03890
   Note: Included by getModelFromHomology

61. delta3,delta2-enoyl-CoA isomerase (trans-2,cis-5-tetradecadienoyl-CoA), EC 5.3.3.8
   trans-2,cis-5-tetradecadienoyl-CoA -> trans-3,cis-5-tetradecadienoyl-CoA  (peroxisome)
   Genes: RHTO_06842
   Note: Included by getModelFromHomology

62. acetyl-CoA C-acyltransferase (cis-dodec-3-enoyl-CoA), EC 2.3.1.16
   coenzyme A + 3-oxo-cis-tetradec-5-enoyl-CoA -> acetyl-CoA + cis-dodec-3-enoyl-CoA  (peroxisome)
   Genes: RHTO_00300 or RHTO_02848 or RHTO_07118
   Note: Included by getModelFromHomology

63. delta3,delta2-enoyl-CoA isomerase (cis-dodec-3-enoyl-CoA), EC 5.3.3.8
   cis-dodec-3-enoyl-CoA -> trans-dodec-2-enoyl-CoA  (peroxisome)
   Genes: RHTO_06842
   Note: Included by getModelFromHomology

64. 2,4-dienoyl-CoA reductase (trans-2,trans-4-dodecadienoyl-CoA), EC 1.3.1.34
   H+ + NADPH + trans-2,trans-4-dodecadienoyl-CoA -> NADP(+) + trans-dodec-3-enoyl-CoA  (peroxisome)
   Genes: RHTO_06252
   Note: Included by getModelFromHomology

65. isocitrate dehydrogenase (NADP+), peroxisomal, EC 1.1.1.42
   isocitrate + NADP(+) -> 2-oxoglutarate + carbon dioxide + NADPH  (peroxisome)
   Genes: RHTO_04315
   Note: Included by getModelFromHomology

66. delta3,delta2-enoyl-CoA isomerase (trans-dodec-3-enoyl-CoA), EC 5.3.3.8
   trans-dodec-3-enoyl-CoA -> trans-dodec-2-enoyl-CoA  (peroxisome)
   Genes: RHTO_06842
   Note: Included by getModelFromHomology

67. 2,4-dienoyl-CoA reductase (trans-2,trans-4-tetradecadienoyl-CoA), EC 1.3.1.34
   H+ + NADPH + trans-2,trans-4-tetradecadienoyl-CoA -> NADP(+) + trans-tetradec-3-enoyl-CoA  (peroxisome)
   Genes: RHTO_06252
   Note: Included by getModelFromHomology

68. delta3,delta2-enoyl-CoA isomerase (trans-tetradec-3-enoyl-CoA), EC 5.3.3.8
   trans-tetradec-3-enoyl-CoA -> trans-tetradec-2-enoyl-CoA  (peroxisome)
   Genes: RHTO_06842
   Note: Included by getModelFromHomology

Genes: RHTO_00300, RHTO_02848, RHTO_07118, RHTO_03890, RHTO_05191, RHTO_01903, RHTO_01064, RHTO_01370, RHTO_02929, RHTO_04315, RHTO_02122, RHTO_04835, RHTO_06195, RHTO_04105, RHTO_06842, RHTO_06252

Subsystem: Peroxisome